# Cardiolipin Biosynthesis CL(18:1(9Z)/18:1(11Z)/18:2(9Z,12Z)/16:1(9Z)) (SMP0028992, PW029869)

Organism: Homo sapiens
Category: Metabolic

## Summary
Cardiolipin (CL) is an important component of the inner mitochondrial membrane where it constitutes about 20% of the total lipid composition. It is essential for the optimal function of numerous enzymes that are involved in mitochondrial energy metabolism. (Wikipedia) Cardiolipin biosynthesis occurs mainly in the mitochondria, but there also exists an alternative synthesis route for CDP-diacylglycerol that takes place in the endoplasmic reticulum. This second route may supplement this pathway. All membrane-localized enzymes are coloured dark green in the image. First, dihydroxyacetone phosphate (or glycerone phosphate) from glycolysis is used by the cytosolic enzyme glycerol-3-phosphate dehydrogenase [NAD(+)] to synthesize sn-glycerol 3-phosphate. Second, the mitochondrial outer membrane enzyme glycerol-3-phosphate acyltransferase esterifies an acyl-group to the sn-1 position of sn-glycerol 3-phosphate to form 1-acyl-sn-glycerol 3-phosphate (lysophosphatidic acid or LPA). Third, the enzyme 1-acyl-sn-glycerol-3-phosphate acyltransferase converts LPA into phosphatidic acid (PA or 1,2-diacyl-sn-glycerol 3-phosphate) by esterifying an acyl-group to the sn-2 position of the glycerol backbone. PA is then transferred to the inner mitochondrial membrane to continue cardiolipin synthesis. Fourth, magnesium-dependent phosphatidate cytidylyltransferase catalyzes the conversion of PA into CDP-diacylglycerol. Fifth, CDP-diacylglycerol--glycerol-3-phosphate 3-phosphatidyltransferase synthesizes phosphatidylglycerophosphate (PGP). Sixth, phosphatidylglycerophosphatase and protein-tyrosine phosphatase dephosphorylates PGP to form phosphatidylglycerol (PG). Last, cardiolipin synthase catalyzes the synthesis of cardiolipin by transferring a phosphatidyl group from a second CDP-diacylglycerol to PG. It requires a divalent metal cation cofactor.

## Reactions
1. NADH + Dihydroxyacetone phosphate + Hydrogen Ion => NAD + Glycerol 3-phosphate; catalysed by Glycerol-3-phosphate dehydrogenase [NAD(+)], cytoplasmic (GPD1)
2. Oleoyl-CoA + Glycerol 3-phosphate => Coenzyme A + LPA(18:1(9Z)/0:0); catalysed by Glycerol-3-phosphate acyltransferase 1, mitochondrial (GPAM)
3. LPA(18:1(9Z)/0:0) + cis-Vaccenoyl-CoA => Coenzyme A + PA(18:1(9Z)/18:1(11Z)); catalysed by 1-acyl-sn-glycerol-3-phosphate acyltransferase epsilon (AGPAT5)
4. Cytidine triphosphate + PA(18:1(9Z)/18:1(11Z)) => CDP-DG(18:1(9Z)/18:1(11Z)) + Pyrophosphate; catalysed by Phosphatidate cytidylyltransferase 2 (CDS2); EC 2.7.7.41
5. CDP-DG(18:1(9Z)/18:1(11Z)) + Glycerol 3-phosphate => Cytidine monophosphate + PGP(18:1(9Z)/18:1(11Z)); catalysed by CDP-diacylglycerol--glycerol-3-phosphate 3-phosphatidyltransferase, mitochondrial (PGS1); EC 2.7.8.5
6. Water + PGP(18:1(9Z)/18:1(11Z)) => PG(18:1(9Z)/18:1(11Z)) + Phosphate; catalysed by Phosphatidylglycerophosphatase and protein-tyrosine phosphatase 1 (PTPMT1)
7. PG(18:1(9Z)/18:1(11Z)) + CDP-DG(18:2(9Z,12Z)/16:1(9Z)) => Cytidine monophosphate + CL(18:1(9Z)/18:1(11Z)/18:2(9Z,12Z)/16:1(9Z)); catalysed by Cardiolipin synthase (CRLS1)

## Linked pathways
Glycolysis via Dihydroxyacetone phosphate

## Proteins
Phosphatidate cytidylyltransferase 2 (CDS2, O95674); Cardiolipin synthase (CRLS1, Q9UJA2); CDP-diacylglycerol--glycerol-3-phosphate 3-phosphatidyltransferase, mitochondrial (PGS1, Q32NB8); Glycerol-3-phosphate acyltransferase 1, mitochondrial (GPAM, Q9HCL2); Glycerol-3-phosphate dehydrogenase [NAD(+)], cytoplasmic (GPD1, P21695); Phosphatidylglycerophosphatase and protein-tyrosine phosphatase 1 (PTPMT1, Q8WUK0); 1-acyl-sn-glycerol-3-phosphate acyltransferase epsilon (AGPAT5, Q9NUQ2)

## Metabolites
CDP-DG(18:1(9Z)/18:1(11Z)); CDP-DG(18:2(9Z,12Z)/16:1(9Z)); CL(18:1(9Z)/18:1(11Z)/18:2(9Z,12Z)/16:1(9Z)); Coenzyme A; Cytidine monophosphate; Cytidine triphosphate; Dihydroxyacetone phosphate; Glycerol 3-phosphate; Hydrogen Ion; LPA(18:1(9Z)/0:0); NAD; NADH; Oleoyl-CoA; PA(18:1(9Z)/18:1(11Z)); PG(18:1(9Z)/18:1(11Z)); PGP(18:1(9Z)/18:1(11Z)); Phosphate; Pyrophosphate; Water; cis-Vaccenoyl-CoA

## References
PMID 16678169, PMID 21173190, PMID 22409430, PMID 18238778, PMID 16460752, PMID 24549054, PMID 7772607, PMID 14702039, PMID 17974005